Bacillus cereus AH187 (F4810/72) (Tharos-ux/miscoto_tp): Purine catabolism
Organism: Bacillus cereus AH187
9 reactions and 15 genes.

reaction | equation | compartment | EC | gene rule | PMID
5aizc decarboxylase | proton + 5-amino-1-(5-phospho-D-ribosyl)imidazole-4-carboxylate -> carbon dioxide + 5-amino-1-(5-phospho-D-ribosyl)imidazole | cytosol | 4.1.1.21 | 6666666.58844.peg.611 or 6666666.58844.peg.610 | -
adenosine hydrolase | Water + Adenosine -> Adenine + D-ribose | cytosol | 3.2.2.8 | 6666666.58844.peg.2681 or 6666666.58844.peg.64 or 6666666.58844.peg.3739 or 6666666.58844.peg.5407 | -
purine-nucleoside phosphorylase (Deoxyadenosine) | hydrogenphosphate + 2-deoxyadenosine <-> Adenine + 2-Deoxy-D-ribose 1-phosphate | cytosol | 3.4.2.1 | 6666666.58844.peg.1212 or 6666666.58844.peg.4380 or 6666666.58844.peg.1817 or 6666666.58844.peg.5204 | -
purine-nucleoside phosphorylase (Deoxyguanosine) | hydrogenphosphate + Deoxyguanosine <-> 2-Deoxy-D-ribose 1-phosphate + Guanine | cytosol | 3.4.2.1 | 6666666.58844.peg.1212 or 6666666.58844.peg.4380 or 6666666.58844.peg.1817 or 6666666.58844.peg.5204 | -
purine-nucleoside phosphorylase (Deoxyinosine) | hydrogenphosphate + Deoxyinosine <-> Hypoxanthine + 2-Deoxy-D-ribose 1-phosphate | cytosol | 3.4.2.1 | 6666666.58844.peg.1212 or 6666666.58844.peg.4380 or 6666666.58844.peg.1817 or 6666666.58844.peg.5204 | -
purine-nucleoside phosphorylase (Inosine) | hydrogenphosphate + Inosine <-> Hypoxanthine + alpha-D-Ribose 1-phosphate | cytosol | 3.4.2.1 | 6666666.58844.peg.1212 or 6666666.58844.peg.4380 or 6666666.58844.peg.1817 or 6666666.58844.peg.5204 | -
purine-nucleoside phosphorylase (Guanosine) | hydrogenphosphate + Guanosine <-> Guanine + alpha-D-Ribose 1-phosphate | cytosol | 3.4.2.1 | 6666666.58844.peg.1212 or 6666666.58844.peg.4380 or 6666666.58844.peg.1817 or 6666666.58844.peg.5204 | -
5'-nucleotidase (IMP) | Water + IMP -> hydrogenphosphate + Inosine | cytosol | 3.1.3.5 | 6666666.58844.peg.4394 or 6666666.58844.peg.3359 | -
xanthine phosphoribosyltransferase | 5-Phospho-alpha-D-ribose 1-diphosphate + Xanthine -> Diphosphate + Xanthosine 5'-phosphate | cytosol | 2.4.2.22, 2.4.2.8 | 6666666.58844.peg.390 or 6666666.58844.peg.5110 or 6666666.58844.peg.1924 | -

Genes: 6666666.58844.peg.611, 6666666.58844.peg.610, 6666666.58844.peg.2681, 6666666.58844.peg.64, 6666666.58844.peg.3739, 6666666.58844.peg.5407, 6666666.58844.peg.4394, 6666666.58844.peg.3359, 6666666.58844.peg.1212, 6666666.58844.peg.4380, 6666666.58844.peg.1817, 6666666.58844.peg.5204, 6666666.58844.peg.390, 6666666.58844.peg.5110, 6666666.58844.peg.1924